Model Exported from COBRA Toolbox (hongzhonglu/yeast_GEM_multi_omics_analysis): Sphingolipid metabolism
Organism: Saccharomyces cerevisiae S288C
16 reactions and 7 genes.

reaction | equation | compartment | EC | gene rule | PMID
dihydroceramidase | lignoceric acid + sphinganine <=> ceramide-1 (C24) + H2O | cytoplasm | - | YDC1 [YPL087W] | -
ceramide-1 hydroxylase (24C) | ceramide-1 (C24) + H+ + NADPH + oxygen => ceramide-2 (C24) + H2O + NADP(+) | cytoplasm | - | SUR2 [YDR297W] | -
ceramide-3 synthase (24C) | ceramide-2 (C24) + H+ + NADPH + oxygen => ceramide-3 (C24) + H2O + NADP(+) | cytoplasm | - | SCS7 [YMR272C] | -
ceramide-4 synthase (24C) | ceramide-3 (C24) + H+ + NADPH + oxygen => ceramide-4 (C24) + H2O + NADP(+) | cytoplasm | - | SCS7 [YMR272C] | -
ceramide-1 hydroxylase (24C) | ceramide-1 (C24) + H+ + NADPH + oxygen => ceramide-2' (C24) + H2O + NADP(+) | cytoplasm | - | SCS7 [YMR272C] | -
dihydroceramidase | cerotic acid + sphinganine <=> ceramide-1 (C26) + H2O | cytoplasm | - | YDC1 [YPL087W] | -
ceramide-1 hydroxylase (26C) | ceramide-1 (C26) + H+ + NADPH + oxygen => ceramide-2 (C26) + H2O + NADP(+) | cytoplasm | - | SUR2 [YDR297W] | -
ceramide-3 synthase (26C) | ceramide-2 (C26) + H+ + NADPH + oxygen => ceramide-3 (C26) + H2O + NADP(+) | cytoplasm | - | SCS7 [YMR272C] | -
ceramide-4 synthase (26C) | ceramide-3 (C26) + H+ + NADPH + oxygen => ceramide-4 (C26) + H2O + NADP(+) | cytoplasm | - | SCS7 [YMR272C] | -
ceramide-1 hydroxylase (26C) | ceramide-1 (C26) + H+ + NADPH + oxygen => ceramide-2' (C26) + H2O + NADP(+) | cytoplasm | - | SCS7 [YMR272C] | -
phytosphingosine synthesis | H+ + NADPH + oxygen + sphinganine => H2O + NADP(+) + phytosphingosine | cytoplasm | - | SUR2 [YDR297W] | -
phytoceramidase | lignoceric acid + phytosphingosine => ceramide-2 (C24) + H2O | cytoplasm | - | YPC1 [YBR183W] | -
sphingolipid long chain base kinase (phytosphingosine) | ATP + phytosphingosine => ADP + H+ + phytosphingosine 1-phosphate | cytoplasm | - | LCB5 [YLR260W] or LCB4 [YOR171C] | -
sphingolipid long chain base kinase (sphinganine) | ATP + sphinganine => ADP + H+ + sphinganine 1-phosphate | cytoplasm | - | LCB5 [YLR260W] or LCB4 [YOR171C] | -
2-Propyn-1-al:NAD+ oxidoreductase | H2O + NAD + 2-Propynal <=> 2 H+ + NADH + Propynoate | cytoplasm | - | HFD1 [YMR110C] | -
3alpha,7alpha-Dihydroxy-5beta-cholestan-26-al:NAD+ oxidoreductase | H2O + NAD + 3alpha,7alpha-Dihydroxy-5beta-cholestan-26-al <=> 2 H+ + NADH + 3alpha,7alpha-Dihydroxy-5beta-cholestanate | cytoplasm | - | HFD1 [YMR110C] | -